AGORA2 Escherichia coli KTE45, a genome-scale metabolic model of Escherichia coli KTE45: subsystems with one or two reactions

1. (3S)-3-Hydroxyacyl-CoA:NAD+ oxidoreductase
   (Hydroxymethylphenyl)succinyl-CoA + NAD+ <-> Benzoylsuccinyl-CoA + H+ + NADH  (cytosol)
   Genes: WGK_RS00655 or WGK_RS08405
2. 4-Carboxymethyl-4-methylbut-2-en-1,4-olide methylmutase
   4-Methylmuconolactone <-> 3-Methylmuconolactone  (cytosol)
   Genes: WP_001295318.1
Subsystem: Toluene degradation

1. 3-Hydroxypropionyl-CoA hydro-lyase
   3-hydroxypropanoyl-CoA(4-) <-> H2O + acryloyl-CoA(4-)  (cytosol)
   Genes: (WGK_RS08405 or WGK_RS00655) or (WP_001069461.1 or WGK_RS11080)
Subsystem: Carbon fixation pathways in prokaryotes

1. 2-Aminobut-2-enoate aminohydrolase (spontaneous)
   2-Aminobut-2-enoate + H2O <-> 2-Oxobutanoate + Ammonium  (cytosol)
   Genes: WGK_RS10755
Subsystem: Glycine, serine and threonine metabolism

1. Acyl-CoA:1-O-alk-1-enyl-glycero-3-phosphocholine 2-O-acyltransferase
   Acyl coenzyme A + 1-Alkenylglycerophosphocholine <-> Choline plasmalogen + CoA + H+  (cytosol)
   Genes: WP_001213845.1
Subsystem: Ether lipid metabolism

1. biuret amidohydrolase
   Biuret + H2O <-> Allophanate + Ammonium  (cytosol)
   Genes: WGK_RS03565 or WP_000114984.1
2. Biuret amidohydrolase
   Biuret + H2O + H+ <-> CO2 + Ammonium + Urea  (cytosol)
   Genes: WP_000114984.1 or WGK_RS03565
Subsystem: Atrazine degradation

1. Benzamide diffusion extracellular to periplasm
   Benzamide [extracellular space] <-> Benzamide [periplasm]
Subsystem: Transport, extracellular

1. (3S)-citryl-CoA oxaloacetate-lyase (acetyl-CoA-forming)
   (3S)-Citryl-CoA <-> Acetyl-CoA + H+ + Oxaloacetate  (cytosol)
   Genes: WP_000478684.1 or WGK_RS14430
Subsystem: C5-branched dibasic acid metabolism

1. Cytochrome c peroxidase, EC 1.11.1.5
   2 Ferrocytochrome C + Hydrogen peroxide + 2 H+ -> 2 Ferricytochrome c + 2 H2O  (cytosol)
   Genes: WP_000784837.1
2. Inorganic Diphosphatase, EC 3.6.1.1
   H2O + Diphosphate -> H+ + 2 phosphate  (cytosol)
   Genes: WP_000055072.1 or WGK_RS20670
Subsystem: Oxidative phosphorylation

1. isochorismatase, EC 3.3.2.1
   H2O + Isochorismate -> 2,3-Dihydro-2,3-dihydroxybenzoate + Pyruvate  (cytosol)
   Genes: WGK_RS17210 or WGK_RS00765
2. 2,3-dihydro-2,3-dihydroxybenzoate dehydrogenase, EC 1.3.1.28
   2,3-Dihydro-2,3-dihydroxybenzoate + NAD+ <-> 2,3-Dihydroxybenzoate + H+ + NADH  (cytosol)
   Genes: WGK_RS17205
Subsystem: Biosynthesis of siderophore group nonribosomal peptides

1. 2,3-Dimethylmalate pyruvate-lyase
   2,3-Dimethylmalate <-> Propionate + Pyruvate  (cytosol)
   Genes: WP_000639996.1
Subsystem: Nicotine degradation

1. (Gibberellin-9),2-oxoglutarate:oxygen oxidoreductase (3beta-hydroxylating)
   2-Oxoglutarate + Gibberellin A9 + O2 <-> CO2 + Gibberellin A4 + Succinate  (cytosol)
   Genes: WP_000004066.1
2. (Gibberellin-20),2-oxoglutarate:oxygen oxidoreductase (3beta-hydroxylating)
   2-Oxoglutarate + Gibberellin 20 + O2 -> CO2 + Gibberellin 1 + Succinate  (cytosol)
   Genes: WP_000004066.1
Subsystem: Diterpenoid biosynthesis

1. B-galactosidase (Lactulose)
   H2O + Lactulose -> D-Fructose + D-Galactose  (cytosol)
   Genes: 1169362.3.934_12.peg
Subsystem: Heparan sulfate degradation

1. glutamyl-tRNA reductase, EC 1.2.1.70
   L-Glutamyl-tRNA(Glu) + H+ + NADPH -> L-Glutamate 1-semialdehyde + NADP+ + tRNA (Glu)  (cytosol)
   Genes: WP_001313766.1 or WGK_RS13650
2. Glutamyl-tRNA synthetase, EC 6.1.1.17
   ATP + L-glutamate + tRNA (Glu) -> AMP + L-Glutamyl-tRNA(Glu) + Diphosphate  (cytosol)
   Genes: WGK_RS08200
Subsystem: tRNA Charging

1. Hg:NADP+ oxidoreductase
   Mercury + NADP+ <-> H+ + Hg2+ + NADPH  (cytosol)
   Genes: WGK_RS10010
Subsystem: Inorganic ion metabolism

1. Beta-Galactosidase, EC 3.2.1.23
   gibberellin A1(1-) + H2O -> GA2 + D-Galactose  (cytosol)
   Genes: WGK_RS18225
Subsystem: Glycosphingolipid metabolism

1. Glutathione Peroxidase, EC 1.11.1.9
   5(S)-HPETE(1-) + 2 Reduced glutathione -> 5(S)-HETE + Oxidized glutathione + H2O  (cytosol)
   Genes: WP_001154169.1 or WGK_RS11720
Subsystem: Arachidonic acid metabolism

1. Propanoyl Coenzyme A C-Acyltransferase cytosolic
   3a,7a-Dihydroxy-5b-24-oxocholestanoyl-CoA + CoA -> chenodeoxycholoyl coenzyme a + Propanoyl-CoA  (cytosol)
   Genes: WP_001350624.1 or WGK_RS18235
2. Alcohol Dehydrogenase Bile Acid Biosynthesis
   NAD+ + 5beta-cholestane-3alpha,7alpha,26-triol <-> H+ + NADH + 3alpha,7alpha-dihydroxy-5beta-cholestan-26-al  (cytosol)
   Genes: WP_000737370.1 or WGK_RS20460 or WGK_RS12660 or WP_001442090.1 or WGK_RS02005 or WGK_RS16835 or WGK_RS18285 or WGK_RS13500 or WP_001058802.1 or WP_000234747.1
Subsystem: Bile acid synthesis

1. [Protein]-L-serine epimerase
   Protein serine <-> [Protein]-D-serine  (cytosol)
   Genes: WGK_RS00010 or WP_001312258.1
2. ATP:protein-L-histidine N(pi)-phosphotransferase
   ATP + Protein histidine -> ADP + H+ + Protein N-pros-phosphohistidine  (cytosol)
   Genes: WP_000095707.1 or WGK_RS04335 or WGK_RS08625
Subsystem: Histone phosphorylation

1. cis-2-Methyl-5-isopropylhexa-2,5-dienal dehydrogenase
   cis-2-Methyl-5-isopropylhexa-2,5-dienal + H2O + NAD+ <-> cis-2-Methyl-5-isopropylhexa-2,5-dienoic acid + 2 H+ + NADH  (cytosol)
   Genes: WP_000799949.1 or WP_001289157.1 or WGK_RS02815
2. trans-2-Methyl-5-isopropylhexa-2,5-dienal dehydrogenase
   H2O + NAD+ + trans-2-Methyl-5-isopropylhexa-2,5-dienal <-> 2 H+ + NADH + trans-2-Methyl-5-isopropylhexa-2,5-dienoic acid  (cytosol)
   Genes: WP_001289157.1 or WP_000799949.1 or WGK_RS02815
Subsystem: Limonene and pinene degradation

1. Spore photoproduct lyase (EC 4.1.99.-)
   2-Methylnaphthalene + Fumarate -> Naphthyl-2-methyl-succinic acid  (cytosol)
   Genes: WP_001076989.1
2. Acetyl-CoA:acetoacetyl-CoA transferase, alpha subunit (EC 2.8.3.8), EC 2.8.3.-
   Naphthyl-2-methyl-succinic acid + Succinyl-CoA <-> Naphthyl-2-methyl-succinyl-CoA + Succinate  (cytosol)
   Genes: (WGK_RS11805 or WGK_RS08975) and (WGK_RS11805 or WGK_RS08970)
Subsystem: Naphthalene degradation

1. Ornithine racemase
   Ornithine <-> D-ornithinium(1+)  (cytosol)
   Genes: WGK_RS08405 or WGK_RS00655
Subsystem: D-Arginine and D-ornithine metabolism

1. (Z)-phenylacetaldehyde-oxime hydro-lyase
   (Z)-Phenylacetaldehyde oxime <-> Benzyl cyanide + H2O  (cytosol)
   Genes: WGK_RS21630 or WGK_RS13770
Subsystem: Cyanoamino acid metabolism

1. (R)-Pantetheine Amidohydrolase, EC 3.5.1.92
   H2O + pantetheine -> cysteaminium + (R)-Pantothenate  (cytosol)
   Genes: WGK_RS11570 or WP_000368502.1
2. ATP:Pantothenate 4-Phosphotransferase, EC 2.7.1.33
   N-[(R)-pantothenoyl]-L-cysteinate + ATP <-> N-((R)-4-Phosphopantothenoyl)-L-cysteine + ADP + H+  (cytosol)
   Genes: WGK_RS22030
Subsystem: CoA catabolism

1. RE1944, EC 2.3.1.65
   ATP + Lipoate <-> lipoyl-AMP(1-) + Diphosphate  (cytosol)
   Genes: WGK_RS20005 or WGK_RS20000
Subsystem: Lipoate metabolism

1. RE3270C
   H2O + 1-phosphatidyl-1D-myo-inositol 3-phosphate(3-) <-> 1-phosphatidyl-1D-myo-inositol(1-) + phosphate  (cytosol)
   Genes: WP_000106819.1
Subsystem: Phosphatidylinositol phosphate metabolism

1. (R)-reticuline:NADP+ oxidoreductase
   1,2-Dehydroreticulinium + NADPH <-> NADP+ + (R)-Reticuline  (cytosol)
   Genes: WGK_RS02440
2. S-Adenosyl-L-methionine:unsaturated-phospholipid methyltransferase
   S-Adenosyl-L-methionine + Phospholipid olefinic fatty acid <-> S-Adenosyl-L-homocysteine + H+ + Phospholipid methylene fatty acid  (cytosol)
   Genes: WGK_RS00710
Subsystem: Isoquinoline alkaloid biosynthesis

1. Sedoheptulose 1,7-bisphosphate 1-phosphohydrolase
   H2O + Sedoheptulose 1,7-bisphosphate -> phosphate + Sedoheptulose 7-phosphate  (cytosol)
   Genes: WGK_RS09925
Subsystem: Carbon fixation in photosynthetic organisms